Model Exported from COBRA Toolbox (hongzhonglu/yeast_GEM_multi_omics_analysis): Transport [vm, ce]
Organism: Saccharomyces cerevisiae S288C
8 reactions.

1. 1-phosphatidyl-1D-myo-inositol 3,5-bisphosphate (1-16:0, 2-16:1) transport, vacuolar membrane-cell envelope
   1-phosphatidyl-1D-myo-inositol 3,5-bisphosphate (1-16:0, 2-16:1) (s_3416) <-> 1-phosphatidyl-1D-myo-inositol 3,5-bisphosphate (1-16:0, 2-16:1) (s_3592)  (cytoplasm)

2. 1-phosphatidyl-1D-myo-inositol 3,5-bisphosphate (1-16:1, 2-16:1) transport, vacuolar membrane-cell envelope
   1-phosphatidyl-1D-myo-inositol 3,5-bisphosphate (1-16:1, 2-16:1) (s_3417) <-> 1-phosphatidyl-1D-myo-inositol 3,5-bisphosphate (1-16:1, 2-16:1) (s_3593)  (cytoplasm)

3. 1-phosphatidyl-1D-myo-inositol 3,5-bisphosphate (1-18:0, 2-16:1) transport, vacuolar membrane-cell envelope
   1-phosphatidyl-1D-myo-inositol 3,5-bisphosphate (1-18:0, 2-16:1) (s_3418) <-> 1-phosphatidyl-1D-myo-inositol 3,5-bisphosphate (1-18:0, 2-16:1) (s_3594)  (cytoplasm)

4. 1-phosphatidyl-1D-myo-inositol 3,5-bisphosphate (1-18:1, 2-16:1) transport, vacuolar membrane-cell envelope
   1-phosphatidyl-1D-myo-inositol 3,5-bisphosphate (1-18:1, 2-16:1) (s_3419) <-> 1-phosphatidyl-1D-myo-inositol 3,5-bisphosphate (1-18:1, 2-16:1) (s_3595)  (cytoplasm)

5. 1-phosphatidyl-1D-myo-inositol 3,5-bisphosphate (1-16:0, 2-18:1) transport, vacuolar membrane-cell envelope
   1-phosphatidyl-1D-myo-inositol 3,5-bisphosphate (1-16:0, 2-18:1) (s_3420) <-> 1-phosphatidyl-1D-myo-inositol 3,5-bisphosphate (1-16:0, 2-18:1) (s_3596)  (cytoplasm)

6. 1-phosphatidyl-1D-myo-inositol 3,5-bisphosphate (1-16:1, 2-18:1) transport, vacuolar membrane-cell envelope
   1-phosphatidyl-1D-myo-inositol 3,5-bisphosphate (1-16:1, 2-18:1) (s_3421) <-> 1-phosphatidyl-1D-myo-inositol 3,5-bisphosphate (1-16:1, 2-18:1) (s_3597)  (cytoplasm)

7. 1-phosphatidyl-1D-myo-inositol 3,5-bisphosphate (1-18:0, 2-18:1) transport, vacuolar membrane-cell envelope
   1-phosphatidyl-1D-myo-inositol 3,5-bisphosphate (1-18:0, 2-18:1) (s_3422) <-> 1-phosphatidyl-1D-myo-inositol 3,5-bisphosphate (1-18:0, 2-18:1) (s_3598)  (cytoplasm)

8. 1-phosphatidyl-1D-myo-inositol 3,5-bisphosphate (1-18:1, 2-18:1) transport, vacuolar membrane-cell envelope
   1-phosphatidyl-1D-myo-inositol 3,5-bisphosphate (1-18:1, 2-18:1) (s_3423) <-> 1-phosphatidyl-1D-myo-inositol 3,5-bisphosphate (1-18:1, 2-18:1) (s_3599)  (cytoplasm)